One subsystem of I49 (AGStecher/OMM12-Resource), a genome-scale metabolic model of Limosilactobacillus reuteri: 4 reactions and 3 genes.

reaction | equation | compartment | EC | gene rule | PMID
Isopentenyl-diphosphate delta3-delta2-isomerase | Isopentenyldiphosphate <=> DMAPP | cytosol | 5.3.3.2 | QQR14780_1 | -
ATP:4-(Cytidine 5'-diphospho)-2-C-methyl-D-erythritol 2-phosphotransferase | ATP + 4--cytidine5-diphospho-2-C-methyl-D-erythritol => H+ + ADP + 2-phospho-4--cytidine5-diphospho-2-C-methyl-D-erythritol | cytosol | 2.7.1.148 | QQR15388_1 | -
1-Deoxy-D-xylulose-5-phosphate pyruvate-lyase (carboxylating) | H+ + Pyruvate + Glyceraldehyde3-phosphate => CO2 + 1-deoxy-D-xylulose5-phosphate | cytosol | 2.2.1.7, 4.1.3.37 | QQR14741_1 | -
Isopentenyl phosphate isomerase | Isopentenyl phosphate <=> DMAP | cytosol | 5.3.3.2 | QQR14780_1 | -

Genes: QQR14780_1, QQR15388_1, QQR14741_1

Subsystem: methylerythritol phosphate pathway I